Drug metabolism in Salmonella enterica subsp enterica serovar Stanley str 06 0538
Subsystem of AGORA2 Salmonella enterica subsp enterica serovar Stanley str 06 0538, a genome-scale metabolic model of Salmonella enterica subsp enterica serovar Stanley str 06 0538, version 2.01. It holds 12 reactions and 3 genes.

reaction | equation | compartment | EC | gene rule | PMID
56DFURADH: Dihydrouracil Dehydrogenase (NADP) (5,6-dihydro-fluorouracil) | 5,6-Dihydro-5-fluorouracil + NADP+ <-> 5-Fluorouracil + H+ + NADPH | cytosol | - | 1328332.3.1616_36.peg | -
AC5ASAc: 5-aminosalicylic acid acetylation | 5-Aminosalicylic Acid (Mesalamine) + Acetyl-CoA -> N-Acetyl-5-Aminosalicylic Acid + CoA | cytosol | - | 1328332.3.2023_48.peg | -
CAP_NRepp: Chloramphenicol Microbiota nitroreduction, periplasmatic | Chloramphenicol [periplasm] + H+ [cytosol] + NADPH [cytosol] <-> H2O [cytosol] + NADP+ [cytosol] + Nitrosochloramphenicol [periplasm] | several | - | - | -
CCOuqpp: Cytochrome Cbb3 oxidase (Ubiquinol), periplasmatic | 4 H+ [cytosol] + 0.5 O2 [cytosol] + Ubiquinol-8 [cytosol] -> H2O [cytosol] + 4 H+ [periplasm] + Ubiquinone-8 [cytosol] | several | - | - | -
CZP_NRepp: Clonazepam Microbiota nitroreduction, periplasmatic | Clonazepam [periplasm] + 3 H+ [cytosol] + 3 NADPH [cytosol] <-> 7-Aminoclonazepam [periplasm] + 2 H2O [cytosol] + 3 NADP+ [cytosol] | several | - | - | -
FCSND: Cytosine Deaminase (5-Fluorocytosine) | 5-Fluorocytosine + H2O + H+ -> 5-Fluorouracil + Ammonium | cytosol | - | 1328332.3.3043.peg | -
HKtpp: H+/K+ Gastric/Non-Gastric P-ATPase And ABC ATPase, periplasmatic | ATP [cytosol] + H2O [cytosol] + potassium [periplasm] -> ADP [cytosol] + H+ [periplasm] + potassium [cytosol] + phosphate [cytosol] | several | 3.6.3.10, 3.6.3.12 | - | -
ISNZDAc: 5-aminosalicylic acid acetylation | Acetyl-CoA + Isoniazid <-> N-Acetylisoniazid + CoA | cytosol | - | 1328332.3.2023_48.peg | -
NZP_NRepp: Nitrazepam Microbiota nitroreduction, periplasmatic | 3 H+ [periplasm] + 3 NADPH [cytosol] + Nitrazepam, Benzalin, Neozepam [periplasm] <-> 7-Amino Nitrozepam [periplasm] + 2 H2O [periplasm] + 3 NADP+ [cytosol] | several | - | - | -
SELRdmqpp: Selenate reductase (2-demethylmenaquinone), periplasmatic | 2-Demethylmenaquinol 8 [cytosol] + selenate [periplasm] -> 2-Demethylmenaquinone 8 [cytosol] + H2O [periplasm] + selenite [periplasm] | several | - | - | -
SELRmqpp: Selenate reductase (Menaquinol), periplasmatic | Menaquinol 8 [cytosol] + selenate [periplasm] -> H2O [periplasm] + Menaquinone 8 [cytosol] + selenite [periplasm] | several | - | - | -
THD2pp: NAD(P) transhydrogenase, periplasmatic | 2 H+ [periplasm] + NADH [cytosol] + NADP+ [cytosol] -> 2 H+ [cytosol] + NAD+ [cytosol] + NADPH [cytosol] | several | 1.6.1.1 | - | -

Genes: 1328332.3.1616_36.peg, 1328332.3.2023_48.peg, 1328332.3.3043.peg